A KEGG organism pathway
Organism: Salinibacterium sp. UTAS2018 (Prokaryotes > Bacteria > Actinomycetota > Salinibacterium)
Genes are placed on KEGG's reference pathway by orthology. The organism may not use every step.
Only part of this genome's gene assignments is listed here.

[Reaction sequence 1 (genes listed for only part of it)]
(1) Phosphoenolpyruvate + D-Erythrose 4-phosphate => 2-Dehydro-3-deoxy-D-arabino-heptonate 7-phosphate. Phosphoenolpyruvate + D-Erythrose 4-phosphate + H2O <=> 2-Dehydro-3-deoxy-D-arabino-heptonate 7-phosphate + Orthophosphate (R01826, EC 2.5.1.54). Catalysed by 3-deoxy-7-phosphoheptulonate synthase: ESZ53_01965.
(2) 2-Dehydro-3-deoxy-D-arabino-heptonate 7-phosphate => 3-Dehydroquinate. 2-Dehydro-3-deoxy-D-arabino-heptonate 7-phosphate <=> 3-Dehydroquinate + Orthophosphate (R03083, EC 4.2.3.4). Catalysed by 3-dehydroquinate synthase: ESZ53_02990.
(3) 3-Dehydroquinate <=> 3-Dehydroshikimate. 3-Dehydroquinate <=> 3-Dehydroshikimate + H2O (R03084, EC 4.2.1.10). Catalysed by 3-dehydroquinate dehydratase II: ESZ53_02985.
(4) 3-Dehydroshikimate <=> Shikimate. Reaction R02413.
(5) Shikimate => Shikimate 3-phosphate. ATP + Shikimate <=> ADP + Shikimate 3-phosphate (R02412, EC 2.7.1.71). Catalysed by shikimate kinase: ESZ53_02995.
(6) Shikimate 3-phosphate <=> 5-O-(1-Carboxyvinyl)-3-phosphoshikimate. Phosphoenolpyruvate + Shikimate 3-phosphate <=> Orthophosphate + 5-O-(1-Carboxyvinyl)-3-phosphoshikimate (R03460, EC 2.5.1.19). Catalysed by 3-phosphoshikimate 1-carboxyvinyltransferase: aroA (ESZ53_01125).
(7) 5-O-(1-Carboxyvinyl)-3-phosphoshikimate => Chorismate. 5-O-(1-Carboxyvinyl)-3-phosphoshikimate <=> Chorismate + Orthophosphate (R01714, EC 4.2.3.5). Catalysed by chorismate synthase: ESZ53_03000.

[Reaction sequence 2]
(1) Chorismate => Anthranilate. Chorismate + Ammonia <=> Anthranilate + Pyruvate + H2O (R00985, EC 4.1.3.27). Catalysed by anthranilate synthase component I: ESZ53_02855. Alternatively: Chorismate + L-Glutamine <=> Anthranilate + Pyruvate + L-Glutamate (R00986, EC 4.1.3.27). Catalysed by anthranilate synthase component I: ESZ53_02855.
(2) Anthranilate <=> N-(5-Phospho-D-ribosyl)anthranilate. N-(5-Phospho-D-ribosyl)anthranilate + Diphosphate <=> Anthranilate + 5-Phospho-alpha-D-ribose 1-diphosphate (R01073, EC 2.4.2.18). Catalysed by anthranilate phosphoribosyltransferase: trpD (ESZ53_02165).
(3) N-(5-Phospho-D-ribosyl)anthranilate <=> 1-(2-Carboxyphenylamino)-1-deoxy-D-ribulose 5-phosphate (R03509, EC 5.3.1.24). Catalysed by phosphoribosylanthranilate isomerase: ESZ53_08175; phosphoribosyl isomerase A: priA (ESZ53_00135).
(4) 1-(2-Carboxyphenylamino)-1-deoxy-D-ribulose 5-phosphate <=> Indoleglycerol phosphate. 1-(2-Carboxyphenylamino)-1-deoxy-D-ribulose 5-phosphate <=> Indoleglycerol phosphate + CO2 + H2O (R03508, EC 4.1.1.48). Catalysed by indole-3-glycerol phosphate synthase: trpC (ESZ53_02840).
(5) Indoleglycerol phosphate <=> L-Tryptophan. L-Serine + Indoleglycerol phosphate <=> L-Tryptophan + D-Glyceraldehyde 3-phosphate + H2O (R02722, EC 4.2.1.20). Catalysed by tryptophan synthase alpha chain: ESZ53_02830; tryptophan synthase beta chain: trpB (ESZ53_02835).

[Reaction sequence 3]
(1) Chorismate <=> Prephenate (R01715, EC 5.4.99.5). Catalysed by chorismate mutase: ESZ53_08545.
(2) Prephenate => Phenylpyruvate. Prephenate <=> Phenylpyruvate + H2O + CO2 (R01373, EC 4.2.1.51). Catalysed by prephenate dehydratase: pheA (ESZ53_10835).
(3) Phenylpyruvate <=> L-Phenylalanine. L-Phenylalanine + 2-Oxoglutarate <=> Phenylpyruvate + L-Glutamate (R00694, EC 2.6.1.1, 2.6.1.9). Catalysed by aspartate aminotransferase: ESZ53_12035; histidinol-phosphate aminotransferase: ESZ53_00150, hisC (ESZ53_09440).

[Reaction sequence 4]
(1) Chorismate <=> Prephenate. Reaction R01715 (ESZ53_08545), as in step 1 of reaction sequence 3.
(2) Prephenate <=> 3-(4-Hydroxyphenyl)pyruvate. Prephenate + NAD+ <=> 3-(4-Hydroxyphenyl)pyruvate + CO2 + NADH + H+ (R01728, EC 1.3.1.12). Catalysed by prephenate dehydrogenase: ESZ53_01260.
(3) 3-(4-Hydroxyphenyl)pyruvate <=> L-Tyrosine. L-Tyrosine + 2-Oxoglutarate <=> 3-(4-Hydroxyphenyl)pyruvate + L-Glutamate (R00734, EC 2.6.1.1, 2.6.1.9). Catalysed by aspartate aminotransferase: ESZ53_12035; histidinol-phosphate aminotransferase: ESZ53_00150, hisC.

[Further reactions]
- L-Arogenate => L-Phenylalanine. L-Arogenate <=> L-Phenylalanine + H2O + CO2 (R00691, EC 4.2.1.51). Catalysed by prephenate dehydratase: pheA.
- Indoleglycerol phosphate <=> Indole. Indoleglycerol phosphate <=> Indole + D-Glyceraldehyde 3-phosphate (R02340, EC 4.2.1.20). Catalysed by tryptophan synthase alpha chain: ESZ53_02830; tryptophan synthase beta chain: trpB.
- Indole => L-Tryptophan. L-Serine + Indole <=> L-Tryptophan + H2O (R00674, EC 4.2.1.20). Catalysed by tryptophan synthase alpha chain: ESZ53_02830; tryptophan synthase beta chain: trpB.

Name of this pathway: Phenylalanine, tyrosine and tryptophan biosynthesis - Salinibacterium sp. UTAS2018
KEGG pathway sala00400
Class: Metabolism > Amino acid metabolism
